# Sulfur metabolism - Halomonas sp. A3H3
KEGG pathway haah00920
Organism: Halomonas sp. A3H3 (Prokaryotes > Bacteria > other Gammaproteobacteria > Halomonas)
Projected from a reference pathway through KEGG orthologs, so not all of it need apply to this organism.
Only part of this genome's gene assignments is listed here.
Class: Metabolism > Energy metabolism

[Reactions]
* Sulfate <=> Adenylyl sulfate. ATP + Sulfate <=> Diphosphate + Adenylyl sulfate (R00529, EC 2.7.7.4). Catalysed by bifunctional enzyme CysN/CysC: nodQ (HALA3H3_990002); sulfate adenylyltransferase subunit 1: cysN (HALA3H3_960027); sulfate adenylyltransferase subunit 2: cysD (HALA3H3_960028).
* Adenylyl sulfate => 3'-Phosphoadenylyl sulfate. ATP + Adenylyl sulfate <=> ADP + 3'-Phosphoadenylyl sulfate (R00509, EC 2.7.1.25). Catalysed by bifunctional enzyme CysN/CysC: nodQ.
* 3-(Methylthio)propanoyl-CoA => 3-(Methylthio)acryloyl-CoA. 3-(Methylthio)propanoyl-CoA + Acceptor <=> 3-(Methylthio)acryloyl-CoA + Reduced acceptor (R11130, EC 1.3.99.41). Catalysed by 3-(methylsulfanyl)propanoyl-CoA dehydrogenase: HALA3H3_30175.
* 3'-Phosphoadenylyl sulfate => Adenylyl sulfate. 3'-Phosphoadenylyl sulfate + H2O <=> Adenylyl sulfate + Orthophosphate (R00508, EC 3.1.3.7). Catalysed by 3'(2'), 5'-bisphosphate nucleotidase: cysQ (HALA3H3_990001).
* O-Succinyl-L-homoserine + Hydrogen sulfide => Succinate + L-Homocysteine. O-Succinyl-L-homoserine + Hydrogen sulfide <=> L-Homocysteine + Succinate (R01288, EC 2.5.1.48, 2.5.1.-). Catalysed by cystathionine gamma-synthase: HALA3H3_790134; O-succinylhomoserine sulfhydrylase: metZ (HALA3H3_830101).
* Thiosulfate => Sulfite. Thiosulfate + Cyanide ion <=> Sulfite + Thiocyanate (R01931, EC 2.8.1.1). Catalysed by thiosulfate/3-mercaptopyruvate sulfurtransferase: rhdA (HALA3H3_950146).
* Tetrathionate => Thiosulfate. Tetrathionate + 2 e- <=> 2 Thiosulfate (R10150). Catalysed by tetrathionate reductase subunit A: ttrA (HALA3H3_880008).

[Other genes on the map]
* cysU (HALA3H3_780054): sulfate/thiosulfate transport system permease protein [K02046]
* cysP (HALA3H3_780055): sulfate/thiosulfate transport system substrate-binding protein [K02048]
